One subsystem of Path2Models BMID000000142541, a genome-scale metabolic model of Blattabacterium sp. (Blatta orientalis) str. Tarazona: 2 reactions and 2 genes.
The model assigns no subsystems; reactions are grouped by the KEGG pathway of their KEGG reaction, so a group may be only a fragment of its pathway. Arrows are two-way because the pipeline did not curate directions.

reaction | equation | compartment | EC | gene rule | PMID
L-tyrosine:2-oxoglutarate aminotransferase | 2-oxoglutarate + L-tyrosine zwitterion <=> 3-(4-hydroxyphenyl)pyruvate + L-glutamate | intracellular | 2.6.1.1, 2.6.1.5, 2.6.1.57, 2.6.1.9 | BLBBOR_354 or BLBBOR_431 | -
L-Tyrosine:oxygen oxidoreductase (deaminating) | H(+) + H2O + dioxygen + L-tyrosine zwitterion <=> H(+) + NH4(+) + 3-(4-hydroxyphenyl)pyruvate + hydrogen peroxide | intracellular | 1.4.3.2 | BLBBOR_354 or BLBBOR_431 | -

Genes: BLBBOR_354, BLBBOR_431

Subsystem: Isoquinoline alkaloid biosynthesis